One subsystem of EMBL GEMs Pseudomonas aeruginosa PAO1, a genome-scale metabolic model of Pseudomonas aeruginosa PAO1: 3 reactions and 6 genes.
The model file names no subsystems; reactions are grouped by the subsystem or pathway that their identifiers have in BiGG, VMH, KEGG or MetaCyc, so a group may be only a fragment of its pathway.

1. Betaine-aldehyde dehydrogenase, EC 1.2.1.8
   Betaine aldehyde + H2O + NAD+ → Glycine betaine + 2 H+ + NADH  (cytosol)
   Genes: PA2125 [NP_250815_1] or PA3504 [NP_252194_1] or betB [NP_254060_1]

2. L-cysteine, EC 4.2.1.22
   Hydrogen sulfide + L-Serine → L-Cysteine + H2O  (cytosol)
   Genes: PA0399 [NP_249090_1]

3. SER AL, EC 4.3.1.19
   L-Serine → H+ + Pyruvate + Ammonia  (cytosol)
   Genes: ilvA1 [NP_249022_1] or ilvA2 [NP_250017_1]

Genes: PA2125, PA3504, betB, PA0399, ilvA1, ilvA2

Subsystem: Glycine, serine and threonine metabolism